Tetracycline biosynthesis in Streptococcus suis SC070731
Subsystem of Path2Models BMID000000142208, a genome-scale metabolic model of Streptococcus suis SC070731. It holds 1 reaction and 4 genes.
The model assigns no subsystems; reactions are grouped by the KEGG pathway of their KEGG reaction, so a group may be only a fragment of its pathway. Arrows are two-way because the pipeline did not curate directions.

- H(+) + malonyl-CoA(5-) + ADP + phosphate <=> acetyl-CoA(4-) + ATP + bicarbonate in the intracellular. Acetyl-CoA:carbon-dioxide ligase (ADP-forming) (EC 6.4.1.2), encoded by NJAUSS_1656 or NJAUSS_1657 or NJAUSS_1658 or NJAUSS_1660. KEGG R00742.